Model Exported from COBRA Toolbox (emilpaulitz/PCM): Reactions with no subsystem (part 3 of 3)
Organism: an organism or community that the file does not name
676 reactions and 525 genes.

367. usage_prot_G01025
   prot_pool => prot_G01025  (chloroplast)
   Genes: ATBay_0_4G26840

368. usage_prot_G01026
   prot_pool => prot_G01026  (chloroplast)
   Genes: ATBay_0_4G32040

369. usage_prot_G01032
   prot_pool => prot_G01032  (chloroplast)
   Genes: ATBay_0_4G41820

370. usage_prot_G01033
   prot_pool => prot_G01033  (chloroplast)
   Genes: ATBay_0_4G40510

371. usage_prot_G01039
   prot_pool => prot_G01039  (chloroplast)
   Genes: ATBay_0_4G10590

372. usage_prot_G01056
   prot_pool => prot_G01056  (chloroplast)
   Genes: ATBay_0_4G34100

373. usage_prot_G01061
   prot_pool => prot_G01061  (chloroplast)
   Genes: ATBay_0_4G45440

374. usage_prot_G01068
   prot_pool => prot_G01068  (chloroplast)
   Genes: ATBay_0_4G30060

375. usage_prot_G01069
   prot_pool => prot_G01069  (chloroplast)
   Genes: ATBay_0_4G22050

376. usage_prot_G01070
   prot_pool => prot_G01070  (chloroplast)
   Genes: ATBay_0_4G34060

377. usage_prot_G01074
   prot_pool => prot_G01074  (chloroplast)
   Genes: ATBay_0_4G46960

378. usage_prot_G01078
   prot_pool => prot_G01078  (chloroplast)
   Genes: ATBay_0_4G37960

379. usage_prot_G01087
   prot_pool => prot_G01087  (chloroplast)
   Genes: ATBay_0_4G38970

380. usage_prot_G01091
   prot_pool => prot_G01091  (chloroplast)
   Genes: ATBay_0_4G25440

381. usage_prot_G01092
   prot_pool => prot_G01092  (chloroplast)
   Genes: ATBay_0_4G42650

382. usage_prot_G01093
   prot_pool => prot_G01093  (chloroplast)
   Genes: ATBay_0_4G41420

383. usage_prot_G01094
   prot_pool => prot_G01094  (chloroplast)
   Genes: ATBay_0_4G20380

384. usage_prot_G01095
   prot_pool => prot_G01095  (chloroplast)
   Genes: ATBay_0_4G37580

385. usage_prot_G01096
   prot_pool => prot_G01096  (chloroplast)
   Genes: ATBay_0_4G22730

386. usage_prot_G01099
   prot_pool => prot_G01099  (chloroplast)
   Genes: ATBay_0_4G14790

387. usage_prot_G01101
   prot_pool => prot_G01101  (chloroplast)
   Genes: ATBay_0_4G25690

388. usage_prot_G01105
   prot_pool => prot_G01105  (chloroplast)
   Genes: ATBay_0_4G33930

389. usage_prot_G01106
   prot_pool => prot_G01106  (chloroplast)
   Genes: ATBay_0_4G21220

390. usage_prot_G01109
   prot_pool => prot_G01109  (chloroplast)
   Genes: ATBay_0_4G13040

391. usage_prot_G01124
   prot_pool => prot_G01124  (chloroplast)
   Genes: ATBay_0_4G25740

392. usage_prot_G01131
   prot_pool => prot_G01131  (chloroplast)
   Genes: ATBay_0_4G46660

393. usage_prot_G01138
   prot_pool => prot_G01138  (chloroplast)
   Genes: ATBay_0_4G45840

394. usage_prot_G01141
   prot_pool => prot_G01141  (chloroplast)
   Genes: ATBay_0_4G29240

395. usage_prot_G01142
   prot_pool => prot_G01142  (chloroplast)
   Genes: ATBay_0_4G31590

396. usage_prot_G01145
   prot_pool => prot_G01145  (chloroplast)
   Genes: ATBay_0_4G28210

397. usage_prot_G01147
   prot_pool => prot_G01147  (chloroplast)
   Genes: ATBay_0_4G18640

398. usage_prot_G01151
   prot_pool => prot_G01151  (chloroplast)
   Genes: ATBay_0_4G28970

399. usage_prot_G01153
   prot_pool => prot_G01153  (chloroplast)
   Genes: ATBay_0_4G27870

400. usage_prot_G01157
   prot_pool => prot_G01157  (chloroplast)
   Genes: ATBay_0_4G40040

401. usage_prot_G01158
   prot_pool => prot_G01158  (chloroplast)
   Genes: ATBay_0_4G44910

402. usage_prot_G01159
   prot_pool => prot_G01159  (chloroplast)
   Genes: ATBay_0_4G14190

403. usage_prot_G01163
   prot_pool => prot_G01163  (chloroplast)
   Genes: ATBay_0_4G41250

404. usage_prot_G01173
   prot_pool => prot_G01173  (chloroplast)
   Genes: ATBay_0_4G34460

405. usage_prot_G01177
   prot_pool => prot_G01177  (chloroplast)
   Genes: ATBay_0_4G10710

406. usage_prot_G01181
   prot_pool => prot_G01181  (chloroplast)
   Genes: ATBay_0_4G43400

407. usage_prot_G01186
   prot_pool => prot_G01186  (chloroplast)
   Genes: ATBay_0_4G19740

408. usage_prot_G01196
   prot_pool => prot_G01196  (chloroplast)
   Genes: ATBay_0_4G21750

409. usage_prot_G01197
   prot_pool => prot_G01197  (chloroplast)
   Genes: ATBay_0_4G32690

410. usage_prot_G01200
   prot_pool => prot_G01200  (chloroplast)
   Genes: ATBay_0_4G31810

411. usage_prot_G01206
   prot_pool => prot_G01206  (chloroplast)
   Genes: ATBay_0_4G27640

412. usage_prot_G01207
   prot_pool => prot_G01207  (chloroplast)
   Genes: ATBay_0_4G39530

413. usage_prot_G01211
   prot_pool => prot_G01211  (chloroplast)
   Genes: ATBay_0_4G40700

414. usage_prot_G01226
   prot_pool => prot_G01226  (chloroplast)
   Genes: ATBay_0_5G26780

415. usage_prot_G01227
   prot_pool => prot_G01227  (chloroplast)
   Genes: ATBay_0_5G56900

416. usage_prot_G01230
   prot_pool => prot_G01230  (chloroplast)
   Genes: ATBay_0_5G23930

417. usage_prot_G01231
   prot_pool => prot_G01231  (chloroplast)
   Genes: ATBay_0_5G36600

418. usage_prot_G01242
   prot_pool => prot_G01242  (chloroplast)
   Genes: ATBay_0_5G52860

419. usage_prot_G01257
   prot_pool => prot_G01257  (chloroplast)
   Genes: ATBay_0_5G64800

420. usage_prot_G01282
   prot_pool => prot_G01282  (chloroplast)
   Genes: ATBay_0_5G65160

421. usage_prot_G01287
   prot_pool => prot_G01287  (chloroplast)
   Genes: ATBay_0_5G51280

422. usage_prot_G01289
   prot_pool => prot_G01289  (chloroplast)
   Genes: ATBay_0_5G29720

423. usage_prot_G01294
   prot_pool => prot_G01294  (chloroplast)
   Genes: ATBay_0_5G62820

424. usage_prot_G01295
   prot_pool => prot_G01295  (chloroplast)
   Genes: ATBay_0_5G55650

425. usage_prot_G01311
   prot_pool => prot_G01311  (chloroplast)
   Genes: ATBay_0_5G65660

426. usage_prot_G01313
   prot_pool => prot_G01313  (chloroplast)
   Genes: ATBay_0_5G29330

427. usage_prot_G01325
   prot_pool => prot_G01325  (chloroplast)
   Genes: ATBay_0_5G13020

428. usage_prot_G01327
   prot_pool => prot_G01327  (chloroplast)
   Genes: ATBay_0_5G20050

429. usage_prot_G01335
   prot_pool => prot_G01335  (chloroplast)
   Genes: ATBay_0_5G62570

430. usage_prot_G01339
   prot_pool => prot_G01339  (chloroplast)
   Genes: ATBay_0_5G35570

431. usage_prot_G01340
   prot_pool => prot_G01340  (chloroplast)
   Genes: ATBay_0_5G21410

432. usage_prot_G01341
   prot_pool => prot_G01341  (chloroplast)
   Genes: ATBay_0_5G44980

433. usage_prot_G01343
   prot_pool => prot_G01343  (chloroplast)
   Genes: ATBay_0_5G17410

434. usage_prot_G01350
   prot_pool => prot_G01350  (chloroplast)
   Genes: ATBay_0_5G24870

435. usage_prot_G01351
   prot_pool => prot_G01351  (chloroplast)
   Genes: ATBay_0_5G14380

436. usage_prot_G01353
   prot_pool => prot_G01353  (chloroplast)
   Genes: ATBay_0_5G36050

437. usage_prot_G01359
   prot_pool => prot_G01359  (chloroplast)
   Genes: ATBay_0_5G30990

438. usage_prot_G01360
   prot_pool => prot_G01360  (chloroplast)
   Genes: ATBay_0_5G49100

439. usage_prot_G01363
   prot_pool => prot_G01363  (chloroplast)
   Genes: ATBay_0_5G18430

440. usage_prot_G01374
   prot_pool => prot_G01374  (chloroplast)
   Genes: ATBay_0_5G62100

441. usage_prot_G01375
   prot_pool => prot_G01375  (chloroplast)
   Genes: ATBay_0_5G17910

442. usage_prot_G01381
   prot_pool => prot_G01381  (chloroplast)
   Genes: ATBay_0_5G35670

443. usage_prot_G01382
   prot_pool => prot_G01382  (chloroplast)
   Genes: ATBay_0_5G56970

444. usage_prot_G01384
   prot_pool => prot_G01384  (chloroplast)
   Genes: ATBay_0_5G20920

445. usage_prot_G01388
   prot_pool => prot_G01388  (chloroplast)
   Genes: ATBay_0_5G14500

446. usage_prot_G01389
   prot_pool => prot_G01389  (chloroplast)
   Genes: ATBay_0_5G37970

447. usage_prot_G01396
   prot_pool => prot_G01396  (chloroplast)
   Genes: ATBay_0_5G10220

448. usage_prot_G01401
   prot_pool => prot_G01401  (chloroplast)
   Genes: ATBay_0_5G23240

449. usage_prot_G01403
   prot_pool => prot_G01403  (chloroplast)
   Genes: ATBay_0_5G64730

450. usage_prot_G01406
   prot_pool => prot_G01406  (chloroplast)
   Genes: ATBay_0_5G42790

451. usage_prot_G01414
   prot_pool => prot_G01414  (chloroplast)
   Genes: ATBay_0_5G13720

452. usage_prot_G01415
   prot_pool => prot_G01415  (chloroplast)
   Genes: ATBay_0_5G45310

453. usage_prot_G01416
   prot_pool => prot_G01416  (chloroplast)
   Genes: ATBay_0_5G60220

454. ATP:Sedoheptulose 7-phosphate 1-phosphotransferase, EC 2.7.1.11
   Adenosine 5-triphosphate + Sedoheptulose 7-phosphate + 0.038124 prot_G01416 => Adenosine 5-diphosphate + H+, proton + Sedoheptulose 1,7-bisphosphate  (chloroplast)
   Genes: ATBay_0_5G60220

455. usage_prot_G01418
   prot_pool => prot_G01418  (chloroplast)
   Genes: ATBay_0_5G19140

456. usage_prot_G01422
   prot_pool => prot_G01422  (chloroplast)
   Genes: ATBay_0_5G21200

457. usage_prot_G01431
   prot_pool => prot_G01431  (chloroplast)
   Genes: ATBay_0_5G50540

458. usage_prot_G01443
   prot_pool => prot_G01443  (chloroplast)
   Genes: ATBay_0_5G52120

459. usage_prot_G01466
   prot_pool => prot_G01466  (chloroplast)
   Genes: ATBay_0_5G25590

460. usage_prot_G01468
   prot_pool => prot_G01468  (chloroplast)
   Genes: ATBay_0_5G61360

461. usage_prot_G01476
   prot_pool => prot_G01476  (chloroplast)
   Genes: ATBay_0_5G35890

462. usage_prot_G01483
   prot_pool => prot_G01483  (chloroplast)
   Genes: ATBay_0_5G31120

463. usage_prot_G01485
   prot_pool => prot_G01485  (chloroplast)
   Genes: ATBay_0_5G12460

464. usage_prot_G01493
   prot_pool => prot_G01493  (chloroplast)
   Genes: ATBay_0_5G60030

465. usage_prot_G01498
   prot_pool => prot_G01498  (chloroplast)
   Genes: ATBay_0_5G47230

466. usage_prot_G01501
   prot_pool => prot_G01501  (chloroplast)
   Genes: ATBay_0_5G22540

467. usage_prot_G01502
   prot_pool => prot_G01502  (chloroplast)
   Genes: ATBay_0_5G51600

468. usage_prot_G01504
   prot_pool => prot_G01504  (chloroplast)
   Genes: ATBay_0_5G20910

469. usage_prot_G01510
   prot_pool => prot_G01510  (chloroplast)
   Genes: ATBay_0_5G41750

470. usage_prot_G01515
   prot_pool => prot_G01515  (chloroplast)
   Genes: ATBay_0_5G29730

471. usage_prot_G01516
   prot_pool => prot_G01516  (chloroplast)
   Genes: ATBay_0_5G26230

472. usage_prot_G01530
   prot_pool => prot_G01530  (chloroplast)
   Genes: ATBay_0_5G16930

473. usage_prot_G01534
   prot_pool => prot_G01534  (chloroplast)
   Genes: ATBay_0_5G21080

474. usage_prot_G01535
   prot_pool => prot_G01535  (chloroplast)
   Genes: ATBay_0_5G37960

475. usage_prot_G01547
   prot_pool => prot_G01547  (chloroplast)
   Genes: ATBay_0_5G23920

476. usage_prot_G01549
   prot_pool => prot_G01549  (chloroplast)
   Genes: ATBay_0_5G61880

477. usage_prot_G01555
   prot_pool => prot_G01555  (chloroplast)
   Genes: ATBay_0_5G63420

478. usage_prot_G01559
   prot_pool => prot_G01559  (chloroplast)
   Genes: ATBay_0_5G14370

479. usage_prot_G01560
   prot_pool => prot_G01560  (chloroplast)
   Genes: ATBay_0_5G42820

480. usage_prot_G01563
   prot_pool => prot_G01563  (chloroplast)
   Genes: ATBay_0_5G24100

481. usage_prot_G01566
   prot_pool => prot_G01566  (chloroplast)
   Genes: ATBay_0_5G28410

482. usage_prot_G01568
   prot_pool => prot_G01568  (chloroplast)
   Genes: ATBay_0_5G65040

483. usage_prot_G01569
   prot_pool => prot_G01569  (chloroplast)
   Genes: ATBay_0_5G24060

484. usage_prot_G01570
   prot_pool => prot_G01570  (chloroplast)
   Genes: ATBay_0_5G13430

485. usage_prot_G01571
   prot_pool => prot_G01571  (chloroplast)
   Genes: ATBay_0_5G53440

486. usage_prot_O03042
   prot_pool => prot_O03042  (chloroplast)
   Genes: AtCg00490

487. usage_prot_O04921
   prot_pool => prot_O04921  (chloroplast)
   Genes: At2g30390

488. usage_prot_O22229
   prot_pool => prot_O22229  (chloroplast)
   Genes: At2g41680

489. usage_prot_O22682
   prot_pool => prot_O22682  (chloroplast)
   Genes: At3g03630

490. usage_prot_O23141
   prot_pool => prot_O23141  (chloroplast)
   Genes: At4g34710

491. usage_prot_O23247
   prot_pool => prot_O23247  (chloroplast)
   Genes: At4g26300

492. usage_prot_O23324
   prot_pool => prot_O23324  (chloroplast)
   Genes: At4g14680

493. usage_prot_O23553
   prot_pool => prot_O23553  (chloroplast)
   Genes: At4g17090

494. usage_prot_O48593
   prot_pool => prot_O48593  (chloroplast)
   Genes: At4g17300

495. usage_prot_O48741
   prot_pool => prot_O48741  (chloroplast)
   Genes: At1g03630

496. usage_prot_O48782
   prot_pool => prot_O48782  (chloroplast)
   Genes: At2g26670

497. usage_prot_O49196
   prot_pool => prot_O49196  (chloroplast)
   Genes: At4g39940

498. usage_prot_O49203
   prot_pool => prot_O49203  (chloroplast)
   Genes: At4g11010

499. usage_prot_O49675
   prot_pool => prot_O49675  (chloroplast)
   Genes: At4g19170

500. R07510, EC 1.14.99.-
   15-cis-Phytoene + 2 Plastoquinone-9 + 0.213795 prot_O49675 => 9,9'-dicis-zeta-Carotene + 2 Plastoquinol-9  (chloroplast)
   Genes: At4g19170
   Note: Imported from aragem model, gpr from Uniprot; Modified to account for stoichiometry; Mechanism unknown

501. usage_prot_O64903
   prot_pool => prot_O64903  (chloroplast)
   Genes: At5g63310

502. usage_prot_O65572
   prot_pool => prot_O65572  (chloroplast)
   Genes: At3g63520

503. R07510, EC 1.14.99.-
   15-cis-Phytoene + 2 Plastoquinone-9 + 0.625033 prot_O65572 => 9,9'-dicis-zeta-Carotene + 2 Plastoquinol-9  (chloroplast)
   Genes: At3g63520
   Note: Imported from aragem model, gpr from Uniprot; Modified to account for stoichiometry; Mechanism unknown

504. usage_prot_O82392
   prot_pool => prot_O82392  (chloroplast)
   Genes: At2g29630

505. usage_prot_P0DI07
   prot_pool => prot_P0DI07  (chloroplast)
   Genes: At1g71920

506. usage_prot_P21218
   prot_pool => prot_P21218  (chloroplast)
   Genes: At4g27440

507. usage_prot_P25853
   prot_pool => prot_P25853  (chloroplast)
   Genes: At4g15210

508. usage_prot_P31166
   prot_pool => prot_P31166  (chloroplast)
   Genes: At1g27450

509. usage_prot_P34802
   prot_pool => prot_P34802  (chloroplast)
   Genes: At4g36810

510. usage_prot_P37271
   prot_pool => prot_P37271  (chloroplast)
   Genes: At5g17230

511. geranylgeranyl-diphosphate:geranylgeranyl-diphosphate geranylgeranyltransferase, EC 2.5.1.32
   2 Geranylgeranyl_diphosphate + 248.688 prot_P37271 => 2 Diphosphate, Pyrophosphate + all-trans-Phytoene  (chloroplast)
   Genes: At5g17230
   Note: Imported from aragem model, gpr from Uniprot

512. usage_prot_P42043
   prot_pool => prot_P42043  (chloroplast)
   Genes: At5g26030

513. usage_prot_P46248
   prot_pool => prot_P46248  (chloroplast)
   Genes: At4g31990

514. usage_prot_P46416
   prot_pool => prot_P46416  (chloroplast)
   Genes: At5g27380

515. usage_prot_P46644
   prot_pool => prot_P46644  (chloroplast)
   Genes: At5g11520

516. usage_prot_P47999
   prot_pool => prot_P47999  (chloroplast)
   Genes: At2g43750

517. usage_prot_P52422
   prot_pool => prot_P52422  (chloroplast)
   Genes: At1g31220

518. usage_prot_P53780
   prot_pool => prot_P53780  (chloroplast)
   Genes: At3g57050

519. usage_prot_P55217
   prot_pool => prot_P55217  (chloroplast)
   Genes: At3g01120

520. usage_prot_P55230
   prot_pool => prot_P55230  (chloroplast)
   Genes: At1g27680

521. usage_prot_P56761
   prot_pool => prot_P56761  (chloroplast)
   Genes: AtCg00270

522. usage_prot_P56765
   prot_pool => prot_P56765  (chloroplast)
   Genes: AtCg00500

523. usage_prot_P56766
   prot_pool => prot_P56766  (chloroplast)
   Genes: AtCg00350

524. usage_prot_P56767
   prot_pool => prot_P56767  (chloroplast)
   Genes: AtCg00340

525. usage_prot_P56768
   prot_pool => prot_P56768  (chloroplast)
   Genes: AtCg00510

526. usage_prot_P56769
   prot_pool => prot_P56769  (chloroplast)
   Genes: AtCg00630

527. usage_prot_P56777
   prot_pool => prot_P56777  (chloroplast)
   Genes: AtCg00680

528. usage_prot_P56778
   prot_pool => prot_P56778  (chloroplast)
   Genes: AtCg00280

529. usage_prot_P56779
   prot_pool => prot_P56779  (chloroplast)
   Genes: AtCg00580

530. usage_prot_P56780
   prot_pool => prot_P56780  (chloroplast)
   Genes: AtCg00710

531. usage_prot_P56781
   prot_pool => prot_P56781  (chloroplast)
   Genes: AtCg00550

532. usage_prot_P56782
   prot_pool => prot_P56782  (chloroplast)
   Genes: AtCg00070

533. usage_prot_P56790
   prot_pool => prot_P56790  (chloroplast)
   Genes: AtCg00300

534. usage_prot_P60129
   prot_pool => prot_P60129  (chloroplast)
   Genes: AtCg00560

535. usage_prot_P61839
   prot_pool => prot_P61839  (chloroplast)
   Genes: AtCg00690

536. usage_prot_P62090
   prot_pool => prot_P62090  (chloroplast)
   Genes: AtCg01060

537. usage_prot_P62095
   prot_pool => prot_P62095  (chloroplast)
   Genes: AtCg00570

538. usage_prot_P62100
   prot_pool => prot_P62100  (chloroplast)
   Genes: AtCg00080

539. usage_prot_P62109
   prot_pool => prot_P62109  (chloroplast)
   Genes: AtCg00220

540. usage_prot_P62113
   prot_pool => prot_P62113  (chloroplast)
   Genes: AtCg00700

541. usage_prot_P83755
   prot_pool => prot_P83755  (chloroplast)
   Genes: AtCg00020

542. usage_prot_P93740
   prot_pool => prot_P93740  (chloroplast)
   Genes: At2g42070

543. usage_prot_P93832
   prot_pool => prot_P93832  (chloroplast)
   Genes: At1g80560

544. usage_prot_P93836
   prot_pool => prot_P93836  (chloroplast)
   Genes: At1g06570

545. usage_prot_Q00917
   prot_pool => prot_Q00917  (chloroplast)
   Genes: At5g49190

546. usage_prot_Q0WUA3
   prot_pool => prot_Q0WUA3  (chloroplast)
   Genes: At1g60600

547. usage_prot_Q0WWW9
   prot_pool => prot_Q0WWW9  (chloroplast)
   Genes: At5g59250

548. usage_prot_Q15KI9
   prot_pool => prot_Q15KI9  (chloroplast)
   Genes: At1g68890/At1g68900

549. usage_prot_Q1ACB3
   prot_pool => prot_Q1ACB3  (chloroplast)
   Genes: At3g11945

550. usage_prot_Q1H537
   prot_pool => prot_Q1H537  (chloroplast)
   Genes: At5g18660

551. usage_prot_Q38802
   prot_pool => prot_Q38802  (chloroplast)
   Genes: At4g02780

552. usage_prot_Q38814
   prot_pool => prot_Q38814  (chloroplast)
   Genes: At5g54770

553. usage_prot_Q38932
   prot_pool => prot_Q38932  (chloroplast)
   Genes: At5g57030

554. usage_prot_Q38933
   prot_pool => prot_Q38933  (chloroplast)
   Genes: At3g10230

555. usage_prot_Q39101
   prot_pool => prot_Q39101  (chloroplast)
   Genes: At5g01600

556. usage_prot_Q39249
   prot_pool => prot_Q39249  (chloroplast)
   Genes: At1g08550

557. violaxanthin:ascorbate oxidoreductase, EC 1.23.5.1
   2 Ascorbate + Violaxanthin + 0.0157742 prot_Q39249 => 2 H2O, water + 2 Dehydroascorbate + Zeaxanthin  (chloroplast)
   Genes: At1g08550
   Note: Imported from aragem model, gpr from Uniprot

558. usage_prot_Q3ED65
   prot_pool => prot_Q3ED65  (chloroplast)
   Genes: At1g23360

559. usage_prot_Q3KTM0
   prot_pool => prot_Q3KTM0  (chloroplast)
   Genes: At5g49740

560. Fe2+:NAD+ oxidoreductase;, EC 1.16.1.7
   NADH + 2 Fe3+ + 1.73099 prot_Q3KTM0 => H+, proton + 2 Fe2+ + NAD+  (chloroplast)
   Genes: At5g49740
   Note: Imported from aragem model, gpr from Uniprot

561. usage_prot_Q42536
   prot_pool => prot_Q42536  (chloroplast)
   Genes: At5g54190

562. usage_prot_Q42561
   prot_pool => prot_Q42561  (chloroplast)
   Genes: At3g25110

563. usage_prot_Q42601
   prot_pool => prot_Q42601  (chloroplast)
   Genes: At1g29900

564. usage_prot_Q43295
   prot_pool => prot_Q43295  (chloroplast)
   Genes: At2g14750

565. usage_prot_Q43870
   prot_pool => prot_Q43870  (chloroplast)
   Genes: At1g19920

566. usage_prot_Q56X52
   prot_pool => prot_Q56X52  (chloroplast)
   Genes: At4g22260

567. usage_prot_Q56Y42
   prot_pool => prot_Q56Y42  (chloroplast)
   Genes: At5g53580

568. usage_prot_Q5M731
   prot_pool => prot_Q5M731  (chloroplast)
   Genes: At1g22940

569. usage_prot_Q66WT5
   prot_pool => prot_Q66WT5  (chloroplast)
   Genes: At4g11910

570. usage_prot_Q6NPM8
   prot_pool => prot_Q6NPM8  (chloroplast)
   Genes: At4g39120

571. usage_prot_Q76FS5
   prot_pool => prot_Q76FS5  (chloroplast)
   Genes: At1g17050

572. usage_prot_Q7X9V3
   prot_pool => prot_Q7X9V3  (chloroplast)
   Genes: At1g32070

573. usage_prot_Q7XA78
   prot_pool => prot_Q7XA78  (chloroplast)
   Genes: At1g03055

574. usage_prot_Q7XJM2
   prot_pool => prot_Q7XJM2  (chloroplast)
   Genes: At2g44990

575. usage_prot_Q84JF0
   prot_pool => prot_Q84JF0  (chloroplast)
   Genes: At5g67520

576. usage_prot_Q84JF4
   prot_pool => prot_Q84JF4  (chloroplast)
   Genes: At2g22910

577. usage_prot_Q84R11
   prot_pool => prot_Q84R11  (chloroplast)
   Genes: At3g17470

578. usage_prot_Q84UV0
   prot_pool => prot_Q84UV0  (chloroplast)
   Genes: At1g61680

579. usage_prot_Q8GUN2
   prot_pool => prot_Q8GUN2  (chloroplast)
   Genes: At3g56490

580. usage_prot_Q8GXR9
   prot_pool => prot_Q8GXR9  (chloroplast)
   Genes: At5g08740

581. usage_prot_Q8L493
   prot_pool => prot_Q8L493  (chloroplast)
   Genes: At5g57850

582. usage_prot_Q8L762
   prot_pool => prot_Q8L762  (chloroplast)
   Genes: At2g32290

583. usage_prot_Q8L785
   prot_pool => prot_Q8L785  (chloroplast)
   Genes: At3g48110

584. usage_prot_Q8LAH8
   prot_pool => prot_Q8LAH8  (chloroplast)
   Genes: At4g23900

585. usage_prot_Q8LDU4
   prot_pool => prot_Q8LDU4  (chloroplast)
   Genes: At4g37000

586. usage_prot_Q8LE52
   prot_pool => prot_Q8LE52  (chloroplast)
   Genes: At5g16710

587. usage_prot_Q8RUF8
   prot_pool => prot_Q8RUF8  (chloroplast)
   Genes: At5g12040

588. usage_prot_Q8RWT8
   prot_pool => prot_Q8RWT8  (chloroplast)
   Genes: At1g11870

589. usage_prot_Q8RX72
   prot_pool => prot_Q8RX72  (chloroplast)
   Genes: At4g30910

590. usage_prot_Q8RXE9
   prot_pool => prot_Q8RXE9  (chloroplast)
   Genes: At2g25840

591. usage_prot_Q8RXK8
   prot_pool => prot_Q8RXK8  (chloroplast)
   Genes: At5g49030

592. usage_prot_Q8RYE9
   prot_pool => prot_Q8RYE9  (chloroplast)
   Genes: At2g33255

593. usage_prot_Q8S948
   prot_pool => prot_Q8S948  (chloroplast)
   Genes: At1g78510

594. usage_prot_Q8VWJ1
   prot_pool => prot_Q8VWJ1  (chloroplast)
   Genes: At2g18950

595. usage_prot_Q8VY26
   prot_pool => prot_Q8VY26  (chloroplast)
   Genes: At4g32810

596. usage_prot_Q8VY77
   prot_pool => prot_Q8VY77  (chloroplast)
   Genes: At1g27695

597. usage_prot_Q8VYJ1
   prot_pool => prot_Q8VYJ1  (chloroplast)
   Genes: At1g30520

598. usage_prot_Q8VYW2
   prot_pool => prot_Q8VYW2  (chloroplast)
   Genes: At5g18670

599. usage_prot_Q8W033
   prot_pool => prot_Q8W033  (chloroplast)
   Genes: At4g34240

600. usage_prot_Q8W593
   prot_pool => prot_Q8W593  (chloroplast)
   Genes: At1g67280

601. usage_prot_Q93Z53
   prot_pool => prot_Q93Z53  (chloroplast)
   Genes: At1g32440

602. usage_prot_Q944P7
   prot_pool => prot_Q944P7  (chloroplast)
   Genes: At4g30920

603. usage_prot_Q94A82
   prot_pool => prot_Q94A82  (chloroplast)
   Genes: At5g20070

604. usage_prot_Q94AF2
   prot_pool => prot_Q94AF2  (chloroplast)
   Genes: At5g19150

605. usage_prot_Q94F00
   prot_pool => prot_Q94F00  (chloroplast)
   Genes: At1g31190

606. usage_prot_Q94FY7
   prot_pool => prot_Q94FY7  (chloroplast)
   Genes: At4g32770

607. usage_prot_Q94JM2
   prot_pool => prot_Q94JM2  (chloroplast)
   Genes: At3g06200

608. usage_prot_Q9C524
   prot_pool => prot_Q9C524  (chloroplast)
   Genes: At1g66430

609. usage_prot_Q9C5U8
   prot_pool => prot_Q9C5U8  (chloroplast)
   Genes: At5g63890

610. usage_prot_Q9C666
   prot_pool => prot_Q9C666  (chloroplast)
   Genes: At1g26220

611. usage_prot_Q9C9L4
   prot_pool => prot_Q9C9L4  (chloroplast)
   Genes: At1g69720

612. usage_prot_Q9CA67
   prot_pool => prot_Q9CA67  (chloroplast)
   Genes: At1g74470

613. usage_prot_Q9FFC7
   prot_pool => prot_Q9FFC7  (chloroplast)
   Genes: At5g22800

614. usage_prot_Q9FK88
   prot_pool => prot_Q9FK88  (chloroplast)
   Genes: At5g22510

615. usage_prot_Q9FKS0
   prot_pool => prot_Q9FKS0  (chloroplast)
   Genes: At5g40870

616. usage_prot_Q9FLW9
   prot_pool => prot_Q9FLW9  (chloroplast)
   Genes: At5g52920

617. usage_prot_Q9FMT1
   prot_pool => prot_Q9FMT1  (chloroplast)
   Genes: At5g14200

618. usage_prot_Q9FN41
   prot_pool => prot_Q9FN41  (chloroplast)
   Genes: At5g53850

619. usage_prot_Q9FYC2
   prot_pool => prot_Q9FYC2  (chloroplast)
   Genes: At3g44880

620. usage_prot_Q9FYR6
   prot_pool => prot_Q9FYR6  (chloroplast)
   Genes: At5g52520

621. usage_prot_Q9LHR4
   prot_pool => prot_Q9LHR4  (chloroplast)
   Genes: At3g32040

622. usage_prot_Q9LI77
   prot_pool => prot_Q9LI77  (chloroplast)
   Genes: At3g25660

623. usage_prot_Q9LIA0
   prot_pool => prot_Q9LIA0  (chloroplast)
   Genes: At3g29430

624. usage_prot_Q9LIK0
   prot_pool => prot_Q9LIK0  (chloroplast)
   Genes: At3g22960

625. usage_prot_Q9LIK9
   prot_pool => prot_Q9LIK9  (chloroplast)
   Genes: At3g22890

626. usage_prot_Q9LJE2
   prot_pool => prot_Q9LJE2  (chloroplast)
   Genes: At3g13490

627. usage_prot_Q9LK34
   prot_pool => prot_Q9LK34  (chloroplast)
   Genes: At3g27190

628. usage_prot_Q9LMR3
   prot_pool => prot_Q9LMR3  (chloroplast)
   Genes: At1g15710

629. usage_prot_Q9LQC0
   prot_pool => prot_Q9LQC0  (chloroplast)
   Genes: At1g58300

630. usage_prot_Q9LRR0
   prot_pool => prot_Q9LRR0  (chloroplast)
   Genes: At3g14510

631. usage_prot_Q9LSA9
   prot_pool => prot_Q9LSA9  (chloroplast)
   Genes: At3g18680

632. usage_prot_Q9LTX3
   prot_pool => prot_Q9LTX3  (chloroplast)
   Genes: At5g49970

633. usage_prot_Q9LUD9
   prot_pool => prot_Q9LUD9  (chloroplast)
   Genes: At3g14550

634. usage_prot_Q9LUE1
   prot_pool => prot_Q9LUE1  (chloroplast)
   Genes: At3g14530

635. usage_prot_Q9LV03
   prot_pool => prot_Q9LV03  (chloroplast)
   Genes: At5g53460

636. usage_prot_Q9LVI9
   prot_pool => prot_Q9LVI9  (chloroplast)
   Genes: At3g17810

637. usage_prot_Q9LVJ3
   prot_pool => prot_Q9LVJ3  (chloroplast)
   Genes: At3g14050

638. usage_prot_Q9LY74
   prot_pool => prot_Q9LY74  (chloroplast)
   Genes: At3g63410

639. usage_prot_Q9LYN2
   prot_pool => prot_Q9LYN2  (chloroplast)
   Genes: At3g56090

640. usage_prot_Q9M2T9
   prot_pool => prot_Q9M2T9  (chloroplast)
   Genes: At3g55400

641. usage_prot_Q9M336
   prot_pool => prot_Q9M336  (chloroplast)
   Genes: At3g53900

642. usage_prot_Q9M591
   prot_pool => prot_Q9M591  (chloroplast)
   Genes: At3g56940

643. usage_prot_Q9M876
   prot_pool => prot_Q9M876  (chloroplast)
   Genes: At3g02660

644. usage_prot_Q9M903
   prot_pool => prot_Q9M903  (chloroplast)
   Genes: At3g06960

645. usage_prot_Q9M9V6
   prot_pool => prot_Q9M9V6  (chloroplast)
   Genes: At1g18870

646. usage_prot_Q9M9Y8
   prot_pool => prot_Q9M9Y8  (chloroplast)
   Genes: At1g06820

647. usage_prot_Q9S756
   prot_pool => prot_Q9S756  (chloroplast)
   Genes: At2g40300

648. usage_prot_Q9S795
   prot_pool => prot_Q9S795  (chloroplast)
   Genes: At1g74920

649. usage_prot_Q9S7D8
   prot_pool => prot_Q9S7D8  (chloroplast)
   Genes: At5g43780

650. usage_prot_Q9S7H8
   prot_pool => prot_Q9S7H8  (chloroplast)
   Genes: At1g74710

651. usage_prot_Q9SA14
   prot_pool => prot_Q9SA14  (chloroplast)
   Genes: At1g31180

652. usage_prot_Q9SAC0
   prot_pool => prot_Q9SAC0  (chloroplast)
   Genes: At1g10830

653. usage_prot_Q9SAK2
   prot_pool => prot_Q9SAK2  (chloroplast)
   Genes: At1g79460

654. usage_prot_Q9SCY0
   prot_pool => prot_Q9SCY0  (chloroplast)
   Genes: At5g51820

655. usage_prot_Q9SD76
   prot_pool => prot_Q9SD76  (chloroplast)
   Genes: At3g46970

656. usage_prot_Q9SI64
   prot_pool => prot_Q9SI64  (chloroplast)
   Genes: At2g16500

657. usage_prot_Q9SIE1
   prot_pool => prot_Q9SIE1  (chloroplast)
   Genes: At2g22250

658. usage_prot_Q9SJ89
   prot_pool => prot_Q9SJ89  (chloroplast)
   Genes: At2g04700

659. usage_prot_Q9SLA8
   prot_pool => prot_Q9SLA8  (chloroplast)
   Genes: At2g05990

660. usage_prot_Q9SNY3
   prot_pool => prot_Q9SNY3  (chloroplast)
   Genes: At5g66280

661. usage_prot_Q9SR43
   prot_pool => prot_Q9SR43  (chloroplast)
   Genes: At3g09150

662. usage_prot_Q9SRL5
   prot_pool => prot_Q9SRL5  (chloroplast)
   Genes: At3g11050

663. usage_prot_Q9SV64
   prot_pool => prot_Q9SV64  (chloroplast)
   Genes: At4g13050

664. usage_prot_Q9SV68
   prot_pool => prot_Q9SV68  (chloroplast)
   Genes: At4g13010

665. usage_prot_Q9SYH1
   prot_pool => prot_Q9SYH1  (chloroplast)
   Genes: At1g54130

666. usage_prot_Q9SZ54
   prot_pool => prot_Q9SZ54  (chloroplast)
   Genes: At4g31870

667. usage_prot_Q9SZ63
   prot_pool => prot_Q9SZ63  (chloroplast)
   Genes: At4g11980

668. usage_prot_Q9SZR0
   prot_pool => prot_Q9SZR0  (chloroplast)
   Genes: At4g29890

669. usage_prot_Q9ZPF5
   prot_pool => prot_Q9ZPF5  (chloroplast)
   Genes: At4g08870

670. usage_prot_Q9ZSK1
   prot_pool => prot_Q9ZSK1  (chloroplast)
   Genes: At1g64970

671. usage_prot_Q9ZU77
   prot_pool => prot_Q9ZU77  (chloroplast)
   Genes: At2g18620

672. usage_prot_Q9ZUC1
   prot_pool => prot_Q9ZUC1  (chloroplast)
   Genes: At1g23740

673. usage_prot_Q9ZUR7
   prot_pool => prot_Q9ZUR7  (chloroplast)
   Genes: At2g37500

674. usage_prot_standard
   prot_pool => prot_standard  (chloroplast)
   Genes: std

675. valine:(S)-3-methyl-2-oxopentanoate aminotransferase, EC 2.6.1.32
   L-Valine + (S)-3-Methyl-2-oxopentanoic acid + 0.447825 prot_standard => H+, proton + L-Isoleucine + 3-Methyl-2-oxobutanoate  (chloroplast)
   Note: Evidence and GPR from Uniprot or BRENDA

676. FADH2:NAD+ oxidoreductase, EC 1.5.1.36, 1.5.1.37, 1.5.1.45
   FADH2 + NAD+ + 0.447825 prot_standard => NADH + FAD; Flavin adenine dinucleotide + H+, proton  (chloroplast)
   Note: Added for modeling purpose. Some way of activating FAD must be present